A KEGG organism pathway
Organism: Nostoc sp. UHCC 0302 (Prokaryotes > Bacteria > Cyanobacteriota > Nostoc)
The steps and any description are KEGG's general ones. This genome's genes are matched to them by orthology.
Only part of this genome's gene assignments is listed here.

[Interactions and regulation (reference wiring, genes placed by orthology)]
Orthophosphate is linked to WKK05_33800 [phoR] (relation type not given).

[Genes]
glsA (WKK05_02250): glutaminase [K01425; EC 3.5.1.2]
wecB (WKK05_30480): UDP-N-acetylglucosamine 2-epimerase (non-hydrolysing) [K01791; EC 5.1.3.14]
glnA (WKK05_29715): type I glutamate--ammonia ligase [K01915; EC 6.3.1.2]
dnaA (WKK05_31660): chromosomal replication initiator protein [K02313]
WKK05_33800: PAS domain-containing sensor histidine kinase [K07636; EC 2.7.13.3]
WKK05_13720: M15 family metallopeptidase [K08641; EC 3.4.13.22]
WKK05_33650: Crp/Fnr family transcriptional regulator [K10914]
WKK05_21445: low molecular weight protein-tyrosine-phosphatase [K25307; EC 3.1.3.48]

This pathway is Two-component system - Nostoc sp. UHCC 0302.
KEGG pathway nosz02020
Class: Environmental Information Processing > Signal transduction
